Nitrogen cycle - Cutibacterium acnes 266
KEGG pathway paw01310
Organism: Cutibacterium acnes 266 (Prokaryotes > Bacteria > Actinomycetota > Cutibacterium)
The steps and any description are KEGG's general ones. This genome's genes are matched to them by orthology.
Class: Pathway map

This map is essentially the same as map00910 Nitrogen metabolism, but an emphasis here is how chemical compounds are transformed as a biogeochemical cycle and how different microorganisms are involved in specific transformation processes represented by KEGG module M numbers. They include: nitrogen fixation of converting atmospheric nitrogen to ammonia by diazotrophs, such as Rhizobium and Klebsiella, nitrification or oxidation of ammonia to nitrite and nitrate by denitrifying bacteria, such as Nitrosospira, denitrification or reduction of nitrate ultimately to molecular nitrogen by denitrifying bacteria, such as Pseudomonas, dissimilatory nitrate reduction from nitrate to ammonia by many bacteria including Enterobacteria, and annamox or anaerobic ammonium oxidation for conversion of nitrite and ammonium ion directly to molecular nitrogen by certain Planctomycetota. In the nitrogen cycle, eukaryotes are involved only in the energy-consuming assimilatory nitrate reduction. More details of organism groups responsible for each transformation step can be viewed from Taxonomy mapping.

Denitrification, nitrate => nitrogen (module M00529, partly present):
(1) Nitrate => Nitrite. Nitrite + Acceptor + H2O <=> Nitrate + Reduced acceptor (R00798, EC 1.7.99.-). Catalysed by nitrate reductase / nitrite oxidoreductase, alpha subunit: narG (PAZ_c05360); nitrate reductase / nitrite oxidoreductase, beta subunit: narH (PAZ_c05350); nitrate reductase gamma subunit: narI (PAZ_c05330).
(2) Nitrite => Nitric oxide. Nitric oxide + H2O + Ferricytochrome c <=> Nitrite + Ferrocytochrome c + H+ (R00783, EC 1.7.2.1). Catalysed by nitrite reductase (NO-forming): PAZ_c00990. Alternatively: Nitric oxide + H2O + Oxidized azurin <=> Nitrite + Reduced azurin + H+ (R00785, EC 1.7.2.1). Catalysed by nitrite reductase (NO-forming): PAZ_c00990.
(3) Nitric oxide => Nitrous oxide. 2 Nitric oxide + 2 Ferrocytochrome c + 2 H+ <=> Nitrous oxide + 2 Ferricytochrome c + H2O (R00294, EC 1.7.2.5). Catalysed by nitric oxide reductase subunit B: norB (PAZ_c20630).
(4) Nitrous oxide => Nitrogen. Reaction R02804. No gene is listed for this step.

Further reactions:
- Nitrate => Nitrite. Nitrate + Hydroquinone <=> Nitrite + Quinone + H2O (R09497, EC 1.7.5.1). Catalysed by nitrate reductase / nitrite oxidoreductase, alpha subunit: narG; nitrate reductase / nitrite oxidoreductase, beta subunit: narH; nitrate reductase gamma subunit: narI.
